Cardiolipin Biosynthesis CL(i-12:0/15:0/i-20:0/a-21:0) (SMP0232598)

Organism: Homo sapiens
Category: Metabolite Pathway / Metabolic

Summary:
Cardiolipin (CL) is an important component of the inner mitochondrial membrane where it constitutes about 20% of the total lipid composition. It is essential for the optimal function of numerous enzymes that are involved in mitochondrial energy metabolism (Wikipedia). Cardiolipin biosynthesis occurs mainly in the mitochondria, but there also exists an alternative synthesis route for CDP-diacylglycerol that takes place in the endoplasmic reticulum. This second route may supplement this pathway. All membrane-localized enzymes are coloured dark green in the image. First, dihydroxyacetone phosphate (or glycerone phosphate) from glycolysis is used by the cytosolic enzyme glycerol-3-phosphate dehydrogenase [NAD(+)] to synthesize sn-glycerol 3-phosphate. Second, the mitochondrial outer membrane enzyme glycerol-3-phosphate acyltransferase esterifies an acyl-group to the sn-1 position of sn-glycerol 3-phosphate to form 1-acyl-sn-glycerol 3-phosphate (lysophosphatidic acid or LPA). Third, the enzyme 1-acyl-sn-glycerol-3-phosphate acyltransferase converts LPA into phosphatidic acid (PA or 1,2-diacyl-sn-glycerol 3-phosphate) by esterifying an acyl-group to the sn-2 position of the glycerol backbone. PA is then transferred to the inner mitochondrial membrane to continue cardiolipin synthesis. Fourth, magnesium-dependent phosphatidate cytidylyltransferase catalyzes the conversion of PA into CDP-diacylglycerol. Fifth, CDP-diacylglycerol--glycerol-3-phosphate 3-phosphatidyltransferase synthesizes phosphatidylglycerophosphate (PGP). Sixth, phosphatidylglycerophosphatase and protein-tyrosine phosphatase dephosphorylates PGP to form phosphatidylglycerol (PG). Last, cardiolipin synthase catalyzes the synthesis of cardiolipin by transferring a phosphatidyl group from a second CDP-diacylglycerol to PG. It requires a divalent metal cation cofactor.

Reactions among these elements:
1. Dihydroxyacetone phosphate + NADH => Glycerol 3-phosphate + NAD; catalyst: Glycerol-3-phosphate dehydrogenase [NAD(+)], cytoplasmic (GPD1)
2. Isododecanoyl-CoA + Glycerol 3-phosphate => Coenzyme A + LysoPA(i-12:0/0:0); catalyst: Glycerol-3-phosphate acyltransferase (GPAM)

Proteins:
Glycerol-3-phosphate dehydrogenase [NAD(+)], cytoplasmic (GPD1, P21695); 1-Acyl-sn-glycerol-3-phosphate acyltransferase epsilon (AGPAT5, Q9NUQ2); Phosphatidate cytidylyltransferase 2 (CDS2, O95674); CDP-diacylglycerol--glycerol-3-phosphate 3-phosphatidyltransferase, mitochondrial (PGS1, Q32NB8); Phosphatidylglycerophosphatase and protein-tyrosine phosphatase 1 (PTPMT1, Q8WUK0); Cardiolipin synthase (CRLS1, Q9UJA2); Glycerol-3-phosphate acyltransferase

Genes in the diagram:
GPAM

Metabolites:
CDP-DG(i-20:0/a-21:0); Coenzyme A; Cytidine monophosphate; Cytidine triphosphate; Dihydroxyacetone phosphate; Glycerol 3-phosphate; Hydrogen Ion; Isododecanoyl-CoA; LysoPA(i-12:0/0:0); NAD; NADH; Pentadecanoyl-CoA; PG(16:0/16:0); Phosphate; Pyrophosphate; Water

References:
PMID 16678169, PMID 21173190, PMID 22409430, PMID 16460752, PMID 24549054, PMID 7772607, PMID 14702039, PMID 17974005